Cardiolipin Biosynthesis CL(14:0/a-17:0/18:0/i-21:0) (PW204421)

Organism: Homo sapiens
Category: Metabolic

Summary
Cardiolipin (CL) is an important component of the inner mitochondrial membrane where it constitutes about 20% of the total lipid composition. It is essential for the optimal function of numerous enzymes that are involved in mitochondrial energy metabolism (Wikipedia). Cardiolipin biosynthesis occurs mainly in the mitochondria, but there also exists an alternative synthesis route for CDP-diacylglycerol that takes place in the endoplasmic reticulum. This second route may supplement this pathway. All membrane-localized enzymes are coloured dark green in the image. First, dihydroxyacetone phosphate (or glycerone phosphate) from glycolysis is used by the cytosolic enzyme glycerol-3-phosphate dehydrogenase [NAD(+)] to synthesize sn-glycerol 3-phosphate. Second, the mitochondrial outer membrane enzyme glycerol-3-phosphate acyltransferase esterifies an acyl-group to the sn-1 position of sn-glycerol 3-phosphate to form 1-acyl-sn-glycerol 3-phosphate (lysophosphatidic acid or LPA). Third, the enzyme 1-acyl-sn-glycerol-3-phosphate acyltransferase converts LPA into phosphatidic acid (PA or 1,2-diacyl-sn-glycerol 3-phosphate) by esterifying an acyl-group to the sn-2 position of the glycerol backbone. PA is then transferred to the inner mitochondrial membrane to continue cardiolipin synthesis. Fourth, magnesium-dependent phosphatidate cytidylyltransferase catalyzes the conversion of PA into CDP-diacylglycerol. Fifth, CDP-diacylglycerol--glycerol-3-phosphate 3-phosphatidyltransferase synthesizes phosphatidylglycerophosphate (PGP). Sixth, phosphatidylglycerophosphatase and protein-tyrosine phosphatase dephosphorylates PGP to form phosphatidylglycerol (PG). Last, cardiolipin synthase catalyzes the synthesis of cardiolipin by transferring a phosphatidyl group from a second CDP-diacylglycerol to PG. It requires a divalent metal cation cofactor.

References
PMID 16678169, PMID 21173190, PMID 22409430, PMID 18238778